alaninedegradationII(toD-lactate), alaninebiosynthesisII in an organism or community that the file does not name
Subsystem of PlantCoreMetabolism v1.3.0 (NAMlab/PlantEd), a genome-scale metabolic model of an organism or community that the file does not name. It holds 3 reactions.

reaction | equation | compartment | EC | gene rule | PMID
ALANINE-AMINOTRANSFERASE-RXN:Alanine aminotransferase | 2-KETOGLUTARATE + L-ALPHA-ALANINE <=> GLT + PYRUVATE | cytoplasm | 2.6.1.2 | - | -
ALANINE-AMINOTRANSFERASE-RXN:Alanine aminotransferase | L-ALPHA-ALANINE + 2-KETOGLUTARATE <=> GLT + PYRUVATE | cytoplasm | 2.6.1.2 | - | -
ALANINE-AMINOTRANSFERASE-RXN:Alanine aminotransferase | L-ALPHA-ALANINE + 2-KETOGLUTARATE <=> GLT + PYRUVATE | cytoplasm | 2.6.1.2 | - | -